One subsystem of Path2Models BMID000000141666, a genome-scale metabolic model of Acetobacter pasteurianus IFO 3283-01-42C: 28 reactions and 62 genes.
The model assigns no subsystems; reactions are grouped by the KEGG pathway of their KEGG reaction, so a group may be only a fragment of its pathway. Arrows are two-way because the pipeline did not curate directions.

reaction | equation | compartment | EC | gene rule | PMID
D-fructose-1,6-bisphosphate D-glyceraldehyde-3-phosphate-lyase (glycerone-phosphate-forming) | D-fructofuranose 1,6-bisphosphate(4-) <=> D-glyceraldehyde 3-phosphate + glycerone phosphate | intracellular | 4.1.2.13 | APA42C_02600 or MetaCyc_GI0T_260_MONOMER | -
D-Fructose-1,6-bisphosphate 1-phosphohydrolase | H2O + D-fructofuranose 1,6-bisphosphate(4-) <=> beta-D-fructofuranose 6-phosphate(2-) + phosphate | intracellular | 3.1.3.11 | APA42C_21350 or MetaCyc_GI0T_2137_MONOMER | -
ATP:D-fructose-6-phosphate 1-phosphotransferase | H(+) + D-fructofuranose 1,6-bisphosphate(4-) + ADP <=> ATP + beta-D-fructofuranose 6-phosphate(2-) | intracellular | 2.7.1.11 | APA42C_21350 | -
3-Phosphoserine:2-oxoglutarate aminotransferase | 2-oxoglutarate + O-phospho-L-serine <=> 3-phospho-hydroxypyruvate + L-glutamate | intracellular | 2.6.1.52 | APA42C_00230 or MetaCyc_GI0T_23_MONOMER | -
3-Phospho-D-glycerate:NAD+ 2-oxidoreductase | H(+) + NADH(2-) + 3-phospho-hydroxypyruvate <=> 3-phospho-D-glycerate + NAD(+) | intracellular | 1.1.1.95 | APA42C_11910 or MetaCyc_GI0T_1193_MONOMER | -
2-Phospho-D-glycerate 2,3-phosphomutase | 3-phospho-D-glycerate <=> 2-phospho-D-glycerate | intracellular | 5.4.2.1, 5.4.2.4 | APA42C_04130 or APA42C_09840 or MetaCyc_GI0T_413_MONOMER or MetaCyc_GI0T_800_MONOMER or MetaCyc_GI0T_986_MONOMER or MetaCyc_GI0T_2254_MONOMER or MetaCyc_GI0T_2354_MONOMER or MetaCyc_GI0T_2593_MONOMER | -
2-phospho-D-glycerate hydro-lyase (phosphoenolpyruvate-forming) | H2O + phosphoenolpyruvate <=> 2-phospho-D-glycerate | intracellular | 4.2.1.11 | APA42C_10980 or MetaCyc_GI0T_1100_MONOMER | -
D-Glycerate:NAD+ 2-oxidoreductase | H(+) + NADH(2-) + 3-hydroxypyruvate <=> D-glycerate + NAD(+) | intracellular | 1.1.1.26, 1.1.1.29, 1.1.1.79, 1.1.1.81 | APA42C_00840 or APA42C_05700 or MetaCyc_GI0T_84_MONOMER or MetaCyc_GI0T_570_MONOMER | -
Formate:NAD+ oxidoreductase | formate + NAD(+) <=> NADH(2-) + CO(2) | intracellular | 1.2.1.2 | APA42C_14840 or APA42C_14850 or APA42C_14860 or MetaCyc_GI0T_1486_MONOMER or MetaCyc_GI0T_1487_MONOMER or MetaCyc_GI0T_1488_MONOMER | -
phosphate:oxaloacetate carboxy-lyase (adding phosphate;phosphoenolpyruvate-forming) | H(+) + oxaloacetate + phosphate <=> CO(2) + H2O + phosphoenolpyruvate | intracellular | 4.1.1.31 | APA42C_16650 | -
pyruvate:ferredoxin 2-oxidoreductase (CoA-acetylating) | H(+) + CO(2) + reduced ferredoxin + acetyl-CoA(4-) <=> CoA + oxidized ferredoxin + pyruvate | intracellular | 1.2.7.-, 1.2.7.1 | APA42C_05940 or APA42C_05950 or APA42C_05960 or APA42C_07680 or APA42C_12150 or APA42C_12160 or APA42C_12170 or APA42C_12180 or APA42C_14730 or MetaCyc_GI0T_1475_MONOMER | -
ATP:pyruvate,water phosphotransferase | H2O + pyruvate + ATP <=> 2 H(+) + AMP + phosphoenolpyruvate + phosphate | intracellular | 2.7.9.2 | APA42C_06160 or MetaCyc_GI0T_1912_MONOMER | -
formate:NADP+ oxidoreductase | formate + NADP(+) <=> CO(2) + NADPH | intracellular | 1.2.1.2, 1.2.1.43 | APA42C_14840 or APA42C_14850 or APA42C_14860 or MetaCyc_GI0T_1486_MONOMER or MetaCyc_GI0T_1487_MONOMER or MetaCyc_GI0T_1488_MONOMER | -
S-(hydroxymethyl)glutathione dehydrogenase | H(+) + NADH(2-) + S-formylglutathionate(1-) <=> S-(hydroxymethyl)glutathione(1-) + NAD(+) | intracellular | 1.-.-.-, 1.1.1.284 | APA42C_12700 | -
S-(hydroxymethyl)glutathione synthase | formaldehyde + glutathione <=> S-(hydroxymethyl)glutathione(1-) | intracellular | 4.4.1.22 | - | -
methanol:NAD+ oxidoreductase | H(+) + NADH(2-) + formaldehyde <=> methanol + NAD(+) | intracellular | 1.1.1.244 | APA42C_13180 | -
Methanol:oxygen oxidereductase | hydrogen peroxide + formaldehyde <=> methanol + dioxygen | intracellular | 1.1.3.13 | APA42C_13180 | -
methanol:ferricytochrome-c oxidoreductase | 2 H(+) + 2 ferrocytochrome c + formaldehyde <=> methanol + 2 ferricytochrome c | intracellular | 1.1.2.7 | APA42C_13180 | -
(S)-malate:NAD+ oxidoreductase | H(+) + NADH(2-) + oxaloacetate <=> NAD(+) + (S)-malate | intracellular | 1.1.1.299, 1.1.1.37, 1.1.1.38 | - | -
O-phospho-L-serine phosphohydrolase | H2O + O-phospho-L-serine <=> L-serine + phosphate | intracellular | 3.1.3.2, 3.1.3.26, 3.1.3.3, 3.1.3.8 | APA42C_19290 or MetaCyc_GI0T_1931_MONOMER | -
5,10-Methylenetetrahydrofolate:glycine hydroxymethyltransferase | (6R)-5,10-methylenetetrahydrofolate + H2O + glycine <=> L-serine + (6S)-5,6,7,8-tetrahydrofolate | intracellular | 2.1.2.1 | APA42C_19360 or APA42C_24240 or MetaCyc_GI0T_370_MONOMER or MetaCyc_GI0T_1938_MONOMER | -
5,10-methylenetetrahydromethanopterin:glycine hydroxymethyltransferase | H2O + glycine + 5,10-methylenetetrahydromethanopterin(3-) <=> L-serine + 5,6,7,8-tetrahydromethanopterin(3-) | intracellular | 2.1.2.-, 2.1.2.1 | APA42C_19360 | -
L-Serine:glyoxylate aminotransferase | L-serine + glyoxylate <=> glycine + 3-hydroxypyruvate | intracellular | 2.6.1.45 | APA42C_19360 | -
acetyl-CoA:phosphate acetyltransferase | CoA + acetyl phosphate(2-) <=> acetyl-CoA(4-) + phosphate | intracellular | 2.3.1.8 | APA42C_14710 or MetaCyc_GI0T_1473_MONOMER | -
Acetate:CoA ligase (AMP-forming) | diphosphate(3-) + AMP + acetyl-CoA(4-) <=> CoA + acetate + ATP | intracellular | 6.2.1.1 | APA42C_03620 or APA42C_07080 or MetaCyc_GI0T_2859_MONOMER or MetaCyc_GI0T_362_MONOMER or MetaCyc_GI0T_708_MONOMER | -
ATP:acetate phosphotransferase | acetyl phosphate(2-) + ADP <=> acetate + ATP | intracellular | 2.7.2.1, 2.7.2.15 | APA42C_14700 or MetaCyc_GI0T_1472_MONOMER | -
S-Formylglutathione hydrolase | H2O + S-formylglutathionate(1-) <=> H(+) + formate + glutathione | intracellular | 3.1.2.12 | APA42C_10150 or MetaCyc_GI0T_1017_MONOMER | -
methylamine:amicyanin oxidoreductase (deaminating) | NH4(+) + a reduced amicyanin + formaldehyde <=> Amicyanin + H2O + methylammonium | intracellular | 1.4.9.1 | APA42C_04540 or APA42C_04570 | -

Genes: APA42C_02600, MetaCyc_GI0T_260_MONOMER, APA42C_10980, MetaCyc_GI0T_1100_MONOMER, APA42C_04130, APA42C_09840, MetaCyc_GI0T_413_MONOMER, MetaCyc_GI0T_800_MONOMER, MetaCyc_GI0T_986_MONOMER, MetaCyc_GI0T_2254_MONOMER, MetaCyc_GI0T_2354_MONOMER, MetaCyc_GI0T_2593_MONOMER, APA42C_21350, MetaCyc_GI0T_2137_MONOMER, APA42C_03620, APA42C_07080, MetaCyc_GI0T_2859_MONOMER, MetaCyc_GI0T_362_MONOMER, MetaCyc_GI0T_708_MONOMER, APA42C_11910, MetaCyc_GI0T_1193_MONOMER, APA42C_00230, MetaCyc_GI0T_23_MONOMER, APA42C_19290, MetaCyc_GI0T_1931_MONOMER, APA42C_19360, APA42C_24240, MetaCyc_GI0T_370_MONOMER, MetaCyc_GI0T_1938_MONOMER, APA42C_00840, APA42C_05700, MetaCyc_GI0T_84_MONOMER, MetaCyc_GI0T_570_MONOMER, APA42C_14710, MetaCyc_GI0T_1473_MONOMER, APA42C_14700, MetaCyc_GI0T_1472_MONOMER, APA42C_16650, APA42C_14840, APA42C_14850, APA42C_14860, MetaCyc_GI0T_1486_MONOMER, MetaCyc_GI0T_1487_MONOMER, MetaCyc_GI0T_1488_MONOMER, APA42C_10150, MetaCyc_GI0T_1017_MONOMER, APA42C_12700, APA42C_04540, APA42C_04570, APA42C_13180, APA42C_05940, APA42C_05950, APA42C_05960, APA42C_07680, APA42C_12150, APA42C_12160, APA42C_12170, APA42C_12180, APA42C_14730, MetaCyc_GI0T_1475_MONOMER, APA42C_06160, MetaCyc_GI0T_1912_MONOMER

Subsystem: Methane metabolism